36839.0 (lanl/friendlyNets): D-Alanine metabolism
Organism: Clostridium felsineum
3 reactions and 5 genes.
The model file names no subsystems; reactions are grouped by the subsystem or pathway that their identifiers have in BiGG, VMH, KEGG or MetaCyc, so a group may be only a fragment of its pathway.

1. alanine racemase (rxn00283_c0), EC 5.1.1.1
   L-Alanine <=> D-Alanine  (cytosol)
   Genes: WP_077851913.1 or WP_077851258.1 or WP_077852821.1

2. D-Alanine:2-oxoglutarate aminotransferase (rxn00849_c0), EC 2.6.1.21
   D-Alanine + 2-Oxoglutarate <=> D-Glutamate + Pyruvate  (cytosol)
   Genes: WP_077833921.1

3. D-AlanineD-Alanine ligase (ADP-forming) (rxn00851_c0), EC 6.3.2.4
   ATP + 2 D-Alanine => ADP + Phosphate + H+ + Ala-Ala  (cytosol)
   Genes: WP_077853470.1